One subsystem of Model Exported from COBRA Toolbox (emilpaulitz/PCM), a genome-scale metabolic model of an organism or community that the file does not name: 6 reactions and 6 genes.

- Adenosine 5-triphosphate + H+, proton + Sulfate + 5.67035 prot_G00769 => Diphosphate, Pyrophosphate + Adenosine 5-phosphosulfate in the chloroplast. ATP sulfurylase (EC 2.7.7.4), encoded by ATAre_1_3G31960. Rhea 18133, 18134; KEGG R00529; MetaNetX MNXR188820.
- Adenosine 5-triphosphate + 3 H+, proton + Adenosine 5-phosphosulfate + 0.165483 prot_Q43295 => Adenosine 5-diphosphate + 3'-Phosphoadenylyl sulfate in the chloroplast. ATP:adenylylsulfate 3'-phosphotransferase (EC 2.7.1.25), encoded by At2g14750. Rhea 24152, 24153; KEGG R00509; MetaNetX MNXR190488. Imported from aragem model, gpr from Uniprot
- Adenosine 5-triphosphate + 3 H+, proton + Adenosine 5-phosphosulfate + 0.17765 prot_O49196 => Adenosine 5-diphosphate + 3'-Phosphoadenylyl sulfate in the chloroplast. ATP:adenylylsulfate 3'-phosphotransferase (EC 2.7.1.25), encoded by At4g39940. Rhea 24152, 24153; KEGG R00509; MetaNetX MNXR190488. Imported from aragem model, gpr from Uniprot
- Adenosine 5-triphosphate + 3 H+, proton + Adenosine 5-phosphosulfate + 0.18925 prot_Q84JF0 => Adenosine 5-diphosphate + 3'-Phosphoadenylyl sulfate in the chloroplast. ATP:adenylylsulfate 3'-phosphotransferase (EC 2.7.1.25), encoded by At5g67520. Rhea 24152, 24153; KEGG R00509; MetaNetX MNXR190488. Imported from aragem model, gpr from Uniprot
- Adenosine 5-triphosphate + H+, proton + Sulfate + 5.74855 prot_G01087 => Diphosphate, Pyrophosphate + Adenosine 5-phosphosulfate in the chloroplast. ATP sulfurylase (EC 2.7.7.4), encoded by ATAre_1_4G21620. Rhea 18133, 18134; KEGG R00529; MetaNetX MNXR188820.
- Adenosine 5-triphosphate + H+, proton + Sulfate + 5.76619 prot_G01261 => Diphosphate, Pyrophosphate + Adenosine 5-phosphosulfate in the chloroplast. ATP sulfurylase (EC 2.7.7.4), encoded by ATAre_1_5G42220. Rhea 18133, 18134; KEGG R00529; MetaNetX MNXR188820.

Genes: ATAre_1_3G31960, ATAre_1_4G21620, ATAre_1_5G42220, At2g14750, At4g39940, At5g67520

Subsystem: MetaCyc:sulfate activation for sulfonation